Alanine and Aspartate Metabolism in Clostridium acetobutylicum ATCC 824
Subsystem of EMBL GEMs Clostridium acetobutylicum ATCC 824, a genome-scale metabolic model of Clostridium acetobutylicum ATCC 824. It holds 8 reactions and 12 genes.
The model file names no subsystems; reactions are grouped by the subsystem or pathway that their identifiers have in BiGG, VMH, KEGG or MetaCyc, so a group may be only a fragment of its pathway.

reaction | equation | compartment | EC | gene rule | PMID
Alanine racemase | L-Alanine <=> D-Alanine | cytosol | 5.1.1.1 | NP_347132.1 or NP_349923.1 | -
L-alanine transaminase | 2-Oxoglutarate + L-Alanine <=> L-Glutamate + Pyruvate | cytosol | 2.6.1.2 | NP_347637.1 or NP_348995.1 | -
Aspartate transaminase | 2-Oxoglutarate + L-Aspartate <=> L-Glutamate + Oxaloacetate | cytosol | 2.6.1.1 | NP_346862.1 or NP_347637.1 or NP_348341.1 or NP_348444.1 | -
E L-alanine-alpha-keto acid aminotransferase | L-Alanine + Oxaloacetate <=> L-Aspartate + Pyruvate | cytosol | 2.6.1.12 | NP_346862.1 | -
Asparagine synthase (glutamine-hydrolysing) | L-Aspartate + ATP + L-Glutamine + H2O => AMP + L-Asparagine + L-Glutamate + H+ + Diphosphate | cytosol | 6.3.5.4 | NP_348860.1 | -
L-asparaginase | L-Asparagine + H2O => L-Aspartate + Ammonium | cytosol | 3.5.1.38 | NP_348340.1 | -
L-aspartase | L-Aspartate => Fumarate + Ammonium | cytosol | 4.3.1.1 | NP_346915.1 or NP_348278.1 | -
Aspartate semialdehyde dehydrogenase  irreversible | 4-Phospho-L-aspartate + H+ + NADPH => L-Aspartate 4-semialdehyde + NADP+ + Phosphate | cytosol | 1.2.1.11 | NP_347207.1 | -

Genes: NP_347132.1, NP_349923.1, NP_347637.1, NP_348995.1, NP_347207.1, NP_348340.1, NP_348860.1, NP_346915.1, NP_348278.1, NP_346862.1, NP_348341.1, NP_348444.1